Lactobacillus malefermentans DSM 5705 = KCTC 3548 (Tjmoutinho/Lactobacillus): beta-Alanine metabolism
Organism: Secundilactobacillus malefermentans DSM 5705 = KCTC 3548
3 reactions and 3 genes.
The model file names no subsystems; reactions are grouped by the subsystem or pathway that their identifiers have in BiGG, VMH, KEGG or MetaCyc, so a group may be only a fragment of its pathway.

- H2O + N-Acetyl-beta-alanine <-> Acetate + beta-Alanine in the cytosol. N-Acetyl-beta-alanine amidohydrolase (EC 3.5.1.21), encoded by 1122149_._3_._peg_._1183.
- NADH + 2 H+ + beta-Alanine <-> H2O + NAD + 3-Aminopropanal in the cytosol. 3-aminopropanal:NAD+ oxidoreductase (EC 1.2.1.-, 1.2.1.19, 1.2.1.3), encoded by 1122149_._3_._peg_._1505.
- beta-Alanyl-CoA <-> NH3 + Acrylyl-CoA in the cytosol. beta-alanyl-CoA ammonia-lyase (acryloyl-CoA-forming) (EC 4.3.1.6), encoded by 1122149_._3_._peg_._633.